Cardiolipin Biosynthesis CL(22:5(4Z,7Z,10Z,13Z,16Z)/18:4(6Z,9Z,12Z,15Z)/18:2(9Z,12Z)/18:0) (SMP0244707)

Organism: Homo sapiens
Category: Metabolite Pathway / Metabolic

Summary:
Cardiolipin (CL) is an important component of the inner mitochondrial membrane where it constitutes about 20% of the total lipid composition. It is essential for the optimal function of numerous enzymes that are involved in mitochondrial energy metabolism (Wikipedia). Cardiolipin biosynthesis occurs mainly in the mitochondria, but there also exists an alternative synthesis route for CDP-diacylglycerol that takes place in the endoplasmic reticulum. This second route may supplement this pathway. All membrane-localized enzymes are coloured dark green in the image. First, dihydroxyacetone phosphate (or glycerone phosphate) from glycolysis is used by the cytosolic enzyme glycerol-3-phosphate dehydrogenase [NAD(+)] to synthesize sn-glycerol 3-phosphate. Second, the mitochondrial outer membrane enzyme glycerol-3-phosphate acyltransferase esterifies an acyl-group to the sn-1 position of sn-glycerol 3-phosphate to form 1-acyl-sn-glycerol 3-phosphate (lysophosphatidic acid or LPA). Third, the enzyme 1-acyl-sn-glycerol-3-phosphate acyltransferase converts LPA into phosphatidic acid (PA or 1,2-diacyl-sn-glycerol 3-phosphate) by esterifying an acyl-group to the sn-2 position of the glycerol backbone. PA is then transferred to the inner mitochondrial membrane to continue cardiolipin synthesis. Fourth, magnesium-dependent phosphatidate cytidylyltransferase catalyzes the conversion of PA into CDP-diacylglycerol. Fifth, CDP-diacylglycerol--glycerol-3-phosphate 3-phosphatidyltransferase synthesizes phosphatidylglycerophosphate (PGP). Sixth, phosphatidylglycerophosphatase and protein-tyrosine phosphatase dephosphorylates PGP to form phosphatidylglycerol (PG). Last, cardiolipin synthase catalyzes the synthesis of cardiolipin by transferring a phosphatidyl group from a second CDP-diacylglycerol to PG. It requires a divalent metal cation cofactor.

Reactions among these elements:
1. Dihydroxyacetone phosphate + NADH => Glycerol 3-phosphate + NAD; enzyme: Glycerol-3-phosphate dehydrogenase [NAD(+)], cytoplasmic (GPD1)
2. Osbondoyl-CoA + Glycerol 3-phosphate => Coenzyme A + LysoPA(22:5(4Z,7Z,10Z,13Z,16Z)/0:0); enzyme: Glycerol-3-phosphate acyltransferase (GPAM)

Proteins:
Glycerol-3-phosphate dehydrogenase [NAD(+)], cytoplasmic (GPD1, P21695); 1-Acyl-sn-glycerol-3-phosphate acyltransferase epsilon (AGPAT5, Q9NUQ2); Phosphatidate cytidylyltransferase 2 (CDS2, O95674); CDP-diacylglycerol--glycerol-3-phosphate 3-phosphatidyltransferase, mitochondrial (PGS1, Q32NB8); Phosphatidylglycerophosphatase and protein-tyrosine phosphatase 1 (PTPMT1, Q8WUK0); Cardiolipin synthase (CRLS1, Q9UJA2); Glycerol-3-phosphate acyltransferase

Genes in the diagram:
GPAM

Metabolites:
CDP-DG(18:2(9Z,12Z)/18:0); Coenzyme A; Cytidine monophosphate; Cytidine triphosphate; Dihydroxyacetone phosphate; Glycerol 3-phosphate; Hydrogen Ion; LysoPA(22:5(4Z,7Z,10Z,13Z,16Z)/0:0); NAD; NADH; Osbondoyl-CoA; PA(22:5(4Z,7Z,10Z,13Z,16Z)/18:4(6Z,9Z,12Z,15Z)); PG(16:0/16:0); Phosphate; Pyrophosphate; Stearidonoyl-CoA; Water

References:
PMID 16678169, PMID 21173190, PMID 22409430, PMID 16460752, PMID 24549054, PMID 7772607, PMID 14702039, PMID 17974005